Lipopolysaccharide biosynthesis in Haemophilus influenzae 2019
Subsystem of 1232659.5 (emmamglass/PATHGENN), a genome-scale metabolic model of Haemophilus influenzae 2019. It holds 21 reactions and 23 genes.
The model file names no subsystems; reactions are grouped by the subsystem or pathway that their identifiers have in BiGG, VMH, KEGG or MetaCyc, so a group may be only a fragment of its pathway.
The model names genes by KEGG entries, such as hit:NTHI1576. These are probably homologs, not this organism's own genes.

- D-Arabinose5-phosphate + H2O + Phosphoenolpyruvate → 3-Deoxy-D-manno-octulosonate8-phosphate + Phosphate in the cytosol. 2-Dehydro-3-deoxy-D-octonate-8-phosphate (EC 2.5.1.55, 4.1.2.16), encoded by hit:NTHI1576.
- H2O + 3-Deoxy-D-manno-octulosonate8-phosphate → KDO + Phosphate in the cytosol. 3-Deoxy-Manno-Octulosonate-8-Phosphatase (EC 3.1.3.45), encoded by era:ERE_05920 or hie:R2846_0715.
- CTP + KDO → CMP-KDO + PPi + H+ in the cytosol. CTP:3-deoxy-D-manno-octulosonate cytidylyltransferase (EC 2.7.7.38), encoded by hip:CGSHiEE_03010.
- CMP-KDO + KDO-lipid IV(A) ⇌ kdo2-lipid iva + CMP + H+ in the cytosol. Cmp-3-Deoxy-D-Manno-Oct-2-Ulosonate:(Kdo)-Lipid Iva 3-Deoxy-D-Manno-Oct-2-Ulosonate Transferase (EC 2.4.99.13), encoded by hif:HIBPF_16270 or hhl:Halha_2401 or hor:Hore_18890.
- kdo2-lipid iva + Dodecanoyl-ACP ⇌ Lauroyl-KDO2-lipid IV(A) + ACP in the cytosol. LAUROYLACYLTRAN-RXN (EC 2.3.1.-, 2.3.1.241), encoded by hif:HIBPF_08740.
- kdo2-lipid a + ACP ⇌ Lauroyl-KDO2-lipid IV(A) + Myristoyl-ACP in the cytosol. Endotoxin Synthesis (myristoyl transferase) (EC 2.3.1.-), encoded by hih:NF38_04430 or btrh:F543_17070.
- UDP-N-acetylglucosamine + H+ + HMA ⇌ UDP-3-O-(beta-hydroxymyristoyl)-N-acetylglucosamine + ACP in the cytosol. (R)-3-Hydroxytetradecanoly-[Acyl-Carrier-Protein]:Udp-N-Acetyl-Glucosamine 3-O-(3-Hydroxytetradecanoyl)Transferase (EC 2.3.1.129), encoded by hin:HI1061.
- UDP-3-O-(beta-hydroxymyristoyl)-N-acetylglucosamine + H2O ⇌ UDP-3-O-(beta-hydroxymyristoyl)-D-glucosamine + Acetate in the cytosol. LpxC deacetylase (EC 3.5.1.108), encoded by hiw:NTHI477_00593.
- UDP-2,3-bis(3-hydroxytetradecanoyl)glucosamine + ACP ⇌ UDP-3-O-(beta-hydroxymyristoyl)-D-glucosamine + HMA in the cytosol. (3R)-3-Hydroxymyristoyl-[Acyl-Carrier Protein]:Udp-3-O-[(3R)-3-Hydroxymyristoyl]-Alpha-D-Glucosamine N-Acetyltransferase (EC 2.3.1.191), encoded by hiz:R2866_1468.
- Lipid IV(A) + CMP-KDO ⇌ KDO-lipid IV(A) + CMP + H+ in the cytosol. Cmp-3-Deoxy-D-Manno-Oct-2-Ulosonate:Lipid Iva 3-Deoxy-D-Manno-Oct-2-Ulosonate Transferase (EC 2.4.99.12), encoded by hif:HIBPF_16270 or hhl:Halha_2401 or hor:Hore_18890.
- ATP + KDO-lipid IV(A) ⇌ 4-O-Phospho-alpha-Kdo-(2->6)-lipid IVA + ADP + H+ in the cytosol. Atp:(Kdo)-Lipid Iva 3-Deoxy-Alpha-D-Manno-Oct-2-Ulopyranose 4-Phosphotransferase (EC 2.7.1.166), encoded by hif:HIBPF_02040.
- Sedoheptulose7-phosphate ⇌ D-Glycero-D-manno-heptose7-phosphate in the cytosol. sedoheptulose 7-phosphate isomerase (EC 5.3.1.28), encoded by hia:H733_1274 or hit:NTHI1959.
- ATP + D-Glycero-D-manno-heptose7-phosphate ⇌ ADP + H+ + D-Glycero-D-manno-heptose1-7-bisphosphate in the cytosol. D-glycero-D-manno-heptose 7-phosphate kinase (EC 2.7.1.167), encoded by hic:NTHIC486_01179.
- D-Glycero-D-manno-heptose1-7-bisphosphate + H2O ⇌ D-Glycero-D-manno-heptose1-phosphate + Phosphate in the cytosol. D-Glycero-Beta-D-Manno-Heptose 1,7-Bisphosphate 7-Phosphohydrolase (EC 3.1.3.82), encoded by hhz:NCTC10839_00589.
- ATP + D-Glycero-D-manno-heptose1-phosphate → PPi + ADP-D-glycero-D-manno-heptose in the cytosol. D-glycero-D-manno-hepose 1-phosphate adenyltransferase (EC 2.7.7.70), encoded by hic:NTHIC486_01179.
- ADP-D-glycero-D-manno-heptose ⇌ ADP-L-glycero-D-manno-heptose in the cytosol. ADP-D-glycero-D-manno-heptose 6-epimerase (EC 5.1.3.20), encoded by hiz:R2866_1286.
- Sedoheptulose7-phosphate ⇌ (5R)-5-[(1R)-1-hydroxy-2-(phosphonatooxy)ethyl]-alpha-D-lyxopyranose in the cytosol. D-glycero-alpha-D-manno-heptose 7-phosphate aldose-ketose-isomerase (EC 5.3.1.28), encoded by hia:H733_1274 or hit:NTHI1959.
- (5R)-5-[(1R)-1-hydroxy-2-(phosphonatooxy)ethyl]-1-O-phosphonato-alpha-D-lyxopyranose + H2O ⇌ 1-O-phosphonato-D-glycero-alpha-D-manno-heptopyranose + Phosphate in the cytosol. D-Glycero-Alpha-D-Manno-Heptose 1,7-Bisphosphate 7-Phosphohydrolase (EC 3.1.3.83), encoded by hhz:NCTC10839_00589.
- H2O + UDP-2,3-bis(3-hydroxytetradecanoyl)glucosamine → 2 H+ + UMP + Lipid X in the cytosol. Udp-2,3-Diacylglucosamine Pyrophosphatase (EC 3.6.1.54), encoded by hik:HifGL_000164.
- UDP-2,3-bis(3-hydroxytetradecanoyl)glucosamine + Lipid X ⇌ Lipid A disaccharide + UDP in the cytosol. Udp-2,3-Bis(3-Hydroxytetradecanoyl)Glucosamine:2,3-Bis-(3-Hydroxytetradecanoyl)-Alpha-D-Glucosaminyl-1-Phosphate 2,3-Bis(3-Hydroxytetradecanoyl)-Glucosaminyltransferase (EC 2.4.1.182), encoded by hic:NTHIC486_01732 or bacc:BRDCF_p905.
- ATP + Lipid A disaccharide ⇌ ADP + H+ + Lipid IV(A) in the cytosol. Lipid-A 4'-Kinase (EC 2.7.1.130), encoded by hiw:NTHI477_01088.

Genes: hiz:R2866_1286, hif:HIBPF_16270, hhl:Halha_2401, hor:Hore_18890, hit:NTHI1576, hia:H733_1274, hit:NTHI1959, hif:HIBPF_02040, hic:NTHIC486_01732, bacc:BRDCF_p905, hhz:NCTC10839_00589, hiw:NTHI477_01088, era:ERE_05920, hie:R2846_0715, hif:HIBPF_08740, hip:CGSHiEE_03010, hic:NTHIC486_01179, hik:HifGL_000164, hih:NF38_04430, btrh:F543_17070, hiw:NTHI477_00593, hin:HI1061, hiz:R2866_1468